One subsystem of 2751.0 (lanl/friendlyNets), a genome-scale metabolic model of Carnobacterium maltaromaticum: 4 reactions and 3 genes.
The model file names no subsystems; reactions are grouped by the subsystem or pathway that their identifiers have in BiGG, VMH, KEGG or MetaCyc, so a group may be only a fragment of its pathway.

- NAD + Glycerate <=> Tartronate semialdehyde + NADH + H+ in the cytosol. (R)-Glycerate:NAD+ oxidoreductase (EC 1.1.1.60), encoded by QOS94_RS05160.
- NADP + Glycerate <=> NADPH + H+ + Tartronate semialdehyde in the cytosol. (R)-Glycerate:NADP+ oxidoreductase (EC 1.1.1.60), encoded by QOS94_RS05160.
- 2 H2O + O2 => 2 H2O2 in the cytosol. hydrogen-peroxide:hydrogen-peroxide oxidoreductase (EC 1.11.1.21, 1.11.1.6), encoded by WP_157456069.1.
- 2-Phosphoglycolate + H2O => Glycolate + Phosphate in the cytosol. 2-Phosphoglycolate phosphohydrolase (EC 3.1.3.18), encoded by WP_157454557.1.

Genes: QOS94_RS05160, WP_157456069.1, WP_157454557.1

Subsystem: Glyoxylate and dicarboxylate metabolism